One subsystem of Empty model structure (qLSLab/integrate), a genome-scale metabolic model of Homo sapiens: 22 reactions and 26 genes.
The model file names no subsystems; reactions are grouped by the subsystem or pathway that their identifiers have in BiGG, VMH, KEGG or MetaCyc, so a group may be only a fragment of its pathway.

reaction | equation | compartment | EC | gene rule | PMID
cBCAT1 | AKGc + isoleucinec → 3mopc + glutamatec | cytosol | 2.6.1.42 | BCAT1 | - Closed in the default model.
mBCAT1 | AKGm + isoleucinem → 3mopm + glutamatem | mitochondrium | 2.6.1.42 | BCAT2 | - Closed in the default model.
cBCAT2 | AKGc + leucinec → 4mopc + glutamatec | cytosol | 2.6.1.42, 2.6.1.6, 2.6.1.67 | BCAT1 | -
mBCAT2 | AKGm + leucinem → 4mopm + glutamatem | mitochondrium | 2.6.1.42, 2.6.1.6, 2.6.1.67 | BCAT2 | -
BCKD1 | 4mopm + CoAm + NADm → CO2m + ivCoAm + NADHm | mitochondrium | 1.2.1, 1.2.1.25 | BCKDHB and DLD and DBT and BCKDHA | -
IVD | FADm + ivCoAm → mcrtCoAm + FADH2m | mitochondrium | 1.3.8.4, 1.3.8.7, 1.3.99.10 | IVD | -
MCC | mcrtCoAm + ATPm + HCO3m → 3mgCoAm + ADPm + Hm + Pim | mitochondrium | 6.4.1.4 | MCCC1 and MCCC2 | -
MGCoAH | 3mgCoAm + H2Om → HMGCoAm | mitochondrium | 4.2.1.18 | AUH | -
cBCAT3 | AKGc + valinec → 3mobc + glutamatec | cytosol | 2.6.1.42, 2.6.1.6 | BCAT1 | -
mBCAT3 | AKGm + valinem → 3mobm + glutamatem | mitochondrium | 2.6.1.42, 2.6.1.6 | BCAT2 | -
BCKD2 | 3mobm + CoAm + NADm → CO2m + isobCoAm + NADHm | mitochondrium | 1.2.1.25 | BCKDHB and DLD and DBT and BCKDHA | -
ACOAD | FADm + isobCoAm → mcrCoAm + FADH2m | mitochondrium | 1.3.8, 1.3.99.3 | ACADM or ACAD8 | -
ECoAH | mcrCoAm + H2Om → 3hoxisobCoAm | mitochondrium | 4.2.1.17 | ECHS1 or (HADHA and HADHB) | -
HIBCH | 3hoxisobCoAm + H2Om → 3hoxisobm + CoAm + Hm | mitochondrium | 3.1.2.4 | - | -
HIBD | 3hoxisobm + NADm → 2m3opropm + Hm + NADHm | mitochondrium | 1.1.1.31 | HIBADH | -
HIBADH | 2m3opropm + H2Om + NADm → mmalm + 2 Hm + NADHm | mitochondrium | 1.2.1.3 | ALDH3A2 or ALDH2 or ALDH1B1 or ALDH9A1 or ALDH7A1 | -
MMAL1 | 2m3opropm + CoAm + NADm → CO2m + NADHm + propCoAm | mitochondrium | 1.2.1.27 | ALDH6A1 | -
MMAL2 | 2m3opropm + CoAm + NADm → Hm + RmmalCoAm + NADHm | mitochondrium | 1.2.1.18 | - | -
MCM2 | RmmalCoAm → succinylCoAm | mitochondrium | 5.4.99.2 | MMUT | -
OXCT | acetoacetatem + succinylCoAm → acetoAcCoAm + succinatem | mitochondrium | 2.8.3.5 | OXCT1 or OXCT2 | -
MCM1 | mmalCoAm → RmmalCoAm | mitochondrium | 5.1.99.1 | MCEE | -
THRD | threoninec → 2oxobutyratec + NH3c | cytosol | 4.3.1.19 | - | -

Subsystem: Valine, leucine, and isoleucine metabolism